Tryptophan metabolism - Paenarthrobacter sp. YJN-5
KEGG pathway payj00380
Organism: Paenarthrobacter sp. YJN-5 (Prokaryotes > Bacteria > Actinomycetota > Paenarthrobacter)
The steps and any description are KEGG's general ones. This genome's genes are matched to them by orthology.
Only part of this genome's gene assignments is listed here.
Class: Metabolism > Amino acid metabolism

Reactions
  L-Tryptophan => L-Formylkynurenine. L-Tryptophan + Oxygen <=> L-Formylkynurenine (R00678, EC 1.13.11.11). Catalysed by tryptophan 2,3-dioxygenase: kynA (HMI59_11575).
  2-Oxoadipate => Glutaryl-CoA. 2-Oxoadipate + CoA + NAD+ <=> Glutaryl-CoA + CO2 + NADH + H+ (R01933, EC 1.2.1.-). Catalysed by dihydrolipoyl dehydrogenase: lpdA (HMI59_13180).
  Glutaryl-CoA => Crotonoyl-CoA. Glutaryl-CoA + Electron-transferring flavoprotein <=> Crotonoyl-CoA + Reduced electron-transferring flavoprotein + CO2 (R02488, EC 1.3.8.6). Catalysed by glutaryl-CoA dehydrogenase: HMI59_14325.
  Acetoacetyl-CoA => Acetyl-CoA. 2 Acetyl-CoA <=> CoA + Acetoacetyl-CoA (R00238, EC 2.3.1.9). Catalysed by acetyl-CoA C-acetyltransferase: HMI59_18965.
